Exchange in an organism or community that the file does not name
Subsystem of consensus_com (YunliEricHsieh/IMIC), a genome-scale metabolic model of an organism or community that the file does not name. It holds 40 reactions.
The model file names no subsystems; reactions are grouped by the subsystem or pathway that their identifiers have in BiGG, VMH, KEGG or MetaCyc, so a group may be only a fragment of its pathway.

Boundary reactions, extracellular space, leaves the system: D-Glucose; Calcium; H+; Manganese; Sodium; MNXM531925; Sulfate; Magnesium; Molybdate; Fe2+; Iron (Fe3+); Zinc; Ammonium; Copper; Nickel; Chloride; Co2+; Potassium; Phosphate; H2O.

Boundary reactions, extracellular space, enters the system: D-Glucose; Calcium; H+; Manganese; Sodium; MNXM531925; Sulfate; Magnesium; Molybdate; Fe2+; Iron (Fe3+); Zinc; Ammonium; Copper; Nickel; Chloride; Co2+; Potassium; Phosphate; H2O.